A KEGG organism pathway
Organism: Clostridium acetobutylicum DSM 1731 (Prokaryotes > Bacteria > Clostridia > Clostridium)
Derived from the reference map by orthology, which does not show that the pathway is active here.

[Reactions]
  D-Ribose 5-phosphate + D-Glyceraldehyde 3-phosphate + L-Glutamine => Pyridoxal phosphate. D-Ribose 5-phosphate + D-Glyceraldehyde 3-phosphate + L-Glutamine <=> Pyridoxal phosphate + L-Glutamate + 3 H2O + Orthophosphate (R10089, EC 4.3.3.6). Catalysed by pyridoxal 5'-phosphate synthase pdxS subunit: SMB_G0608; pyridoxal 5'-phosphate synthase pdxT subunit: pdxT (SMB_G0609).
  O-Phospho-4-hydroxy-L-threonine => 4-Hydroxy-L-threonine. O-Phospho-4-hydroxy-L-threonine + H2O <=> 4-Hydroxy-L-threonine + Orthophosphate (R05086, EC 4.2.3.1). Catalysed by threonine synthase: thrC (SMB_G1016).
  Pyridoxal => Pyridoxal phosphate. ATP + Pyridoxal <=> ADP + Pyridoxal phosphate (R00174, EC 2.7.1.35). Catalysed by pyridoxine kinase: pdxK (SMB_G1647).
  Pyridoxine => Pyridoxine phosphate. ATP + Pyridoxine <=> ADP + Pyridoxine phosphate (R01909, EC 2.7.1.35). Catalysed by pyridoxine kinase: pdxK.
  Pyridoxamine => Pyridoxamine phosphate. ATP + Pyridoxamine <=> ADP + Pyridoxamine phosphate (R02493, EC 2.7.1.35). Catalysed by pyridoxine kinase: pdxK.

The pathway described above: Vitamin B6 metabolism - Clostridium acetobutylicum DSM 1731
KEGG pathway cae00750
Class: Metabolism > Metabolism of cofactors and vitamins

[Modules complete in this genome]
  Pyridoxal phosphate biosynthesis, R5P + glyceraldehyde-3P + glutamine => pyridoxal-P (M00916)
